# Cardiolipin Biosynthesis CL(18:2(9Z,12Z)/18:1(9Z)/22:6(4Z,7Z,10Z,13Z,16Z,19Z)/20:5(5Z,8Z,11Z,14Z,17Z)) (PW300986)

Organism: Mus musculus
Category: Metabolic
Propagated by homology from PW219257

## Reactions among these elements
1. Dihydroxyacetone phosphate + NADH => Glycerol 3-phosphate + NAD; catalyst: Glycerol-3-phosphate dehydrogenase [NAD(+)], cytoplasmic (Gpd1)
2. Linoleoyl-CoA + Glycerol 3-phosphate => Coenzyme A + LysoPA(18:2(9Z,12Z)/0:0); catalyst: Glycerol-3-phosphate acyltransferase (Gpam), glycerol-3-phosphate acyltransferase
3. LysoPA(18:2(9Z,12Z)/0:0) + Oleoyl-CoA => PA(18:2(9Z,12Z)/18:1(9Z)) + Coenzyme A; catalyst: 1-Acyl-sn-glycerol-3-phosphate acyltransferase epsilon (Agpat5)
4. Cytidine triphosphate + PA(18:2(9Z,12Z)/18:1(9Z)) => Pyrophosphate + CDP-DG(18:2(9Z,12Z)/18:1(9Z)); catalyst: Phosphatidate cytidylyltransferase 2 (Cds2)
5. CDP-DG(18:2(9Z,12Z)/18:1(9Z)) + Glycerol 3-phosphate => PGP(18:2(9Z,12Z)/18:1(9Z)) + Cytidine monophosphate; catalyst: CDP-diacylglycerol--glycerol-3-phosphate 3-phosphatidyltransferase, mitochondrial (Pgs1)

## Proteins
Glycerol-3-phosphate dehydrogenase [NAD(+)], cytoplasmic (Gpd1, P13707); Glycerol-3-phosphate dehydrogenase [NAD(+)], cytoplasmic (Gpd1, Q5DTS5); 1-Acyl-sn-glycerol-3-phosphate acyltransferase epsilon (Agpat5, Q9D1E8); 1-acyl-sn-glycerol-3-phosphate acyltransferase epsilon (Agpat5, Q8CGN6); Phosphatidate cytidylyltransferase 2 (Cds2, Q99L43); Phosphatidate cytidylyltransferase 2 (Cds2, Q6NSU1); CDP-diacylglycerol--glycerol-3-phosphate 3-phosphatidyltransferase, mitochondrial (Pgs1, Q8BHF7); CDP-diacylglycerol--glycerol-3-phosphate 3-phosphatidyltransferase, mitochondrial (Pgs1, Q8R4R7); Phosphatidylglycerophosphatase and protein-tyrosine phosphatase 1 (Ptpmt1, Q66GT5); Phosphatidylglycerophosphatase and protein-tyrosine phosphatase 1 (Ptpmt1, Q9D622); Glycerol-3-phosphate acyltransferase; Cardiolipin synthase

## Genes in the diagram
Gpam, Crls1

## Metabolites
CDP-DG(18:2(9Z,12Z)/18:1(9Z)); Coenzyme A; Cytidine monophosphate; Cytidine triphosphate; Dihydroxyacetone phosphate; Glycerol 3-phosphate; Hydrogen Ion; Linoleoyl-CoA; LysoPA(18:2(9Z,12Z)/0:0); NAD; NADH; Oleoyl-CoA; PA(18:2(9Z,12Z)/18:1(9Z)); PG(16:0/16:0); PGP(18:2(9Z,12Z)/18:1(9Z)); Phosphate; Pyrophosphate; Water

## Summary
Cardiolipin (CL) is an important component of the inner mitochondrial membrane where it constitutes about 20% of the total lipid composition. It is essential for the optimal function of numerous enzymes that are involved in mitochondrial energy metabolism (Wikipedia). Cardiolipin biosynthesis occurs mainly in the mitochondria, but there also exists an alternative synthesis route for CDP-diacylglycerol that takes place in the endoplasmic reticulum. This second route may supplement this pathway. All membrane-localized enzymes are coloured dark green in the image. First, dihydroxyacetone phosphate (or glycerone phosphate) from glycolysis is used by the cytosolic enzyme glycerol-3-phosphate dehydrogenase [NAD(+)] to synthesize sn-glycerol 3-phosphate. Second, the mitochondrial outer membrane enzyme glycerol-3-phosphate acyltransferase esterifies an acyl-group to the sn-1 position of sn-glycerol 3-phosphate to form 1-acyl-sn-glycerol 3-phosphate (lysophosphatidic acid or LPA). Third, the enzyme 1-acyl-sn-glycerol-3-phosphate acyltransferase converts LPA into phosphatidic acid (PA or 1,2-diacyl-sn-glycerol 3-phosphate) by esterifying an acyl-group to the sn-2 position of the glycerol backbone. PA is then transferred to the inner mitochondrial membrane to continue cardiolipin synthesis. Fourth, magnesium-dependent phosphatidate cytidylyltransferase catalyzes the conversion of PA into CDP-diacylglycerol. Fifth, CDP-diacylglycerol--glycerol-3-phosphate 3-phosphatidyltransferase synthesizes phosphatidylglycerophosphate (PGP). Sixth, phosphatidylglycerophosphatase and protein-tyrosine phosphatase dephosphorylates PGP to form phosphatidylglycerol (PG). Last, cardiolipin synthase catalyzes the synthesis of cardiolipin by transferring a phosphatidyl group from a second CDP-diacylglycerol to PG. It requires a divalent metal cation cofactor.